One subsystem of AGORA2 Helicobacter pylori CPY1124, a genome-scale metabolic model of Helicobacter pylori CPY1124, version 2.01: 4 reactions and 3 genes.
Reactions are grouped by the subsystem they have in other AGORA2 strains.

1. Propanoate:CoA ligase (AMP-forming) irreversible
   ATP + proton + Propionate -> Propinol adenylate + Diphosphate  (cytoplasm)
   Genes: WP_001175404.1 or AYS42_RS05170

2. Propinol Adenylate:Coa Ligase (AMP-Forming) Ec:6.2.1.17 Ec:6.2.1.1
   Propinol adenylate + Coenzyme A <-> AMP + proton + Propanoyl-CoA  (cytoplasm)
   Genes: WP_001175404.1 or AYS42_RS05170
   MetaNetX MNXR5630

3. Isocitrate:NADP+ Oxidoreductase (Decarboxylating) Ec:1.1.1.42
   Isocitrate + Nicotinamide adenine dinucleotide phosphate <-> oxalatosuccinate(3-) + proton + Nicotinamide adenine dinucleotide phosphate - reduced  (cytoplasm)
   Genes: AYS42_RS00585
   KEGG R01899; MetaNetX MNXR105340

4. Oxalosuccinate:NADP+ Oxidoreductase (Decarboxylating) Ec:1.1.1.42
   oxalatosuccinate(3-) + proton -> 2-Oxoglutarate + Carbon dioxide  (cytoplasm)
   Genes: AYS42_RS00585
   KEGG R00268; MetaNetX MNXR105305

Genes: AYS42_RS00585, WP_001175404.1, AYS42_RS05170

Subsystem: Unassigned